Eubacterium_hallii_DSM_3353_SEED_model (Waschina/gapseqEval): Naphthalene degradation
Organism: Anaerobutyricum hallii DSM 3353
7 reactions and 2 genes.
The model file names no subsystems; reactions are grouped by the subsystem or pathway that their identifiers have in BiGG, VMH, KEGG or MetaCyc, so a group may be only a fragment of its pathway.

- H2O + NAD + 3-Methylsalicylaldehyde ⇌ NADH + 2 H+ + 3-Methylsalicylate in the cytosol_0. rxn04723 (EC 1.2.1.-), encoded by fig|411469.11.peg.276.
- NAD + (2-Naphthyl)methanol ⇌ NADH + H+ + 2-Naphthaldehyde in the cytosol_0. 2 naphthylmethanol NAD plus oxidoreductase (EC 1.1.1.1), encoded by fig|411469.11.peg.2755.
- H2O + NAD + 2-Naphthaldehyde ⇌ NADH + 2 H+ + 2-Naphthoic acid in the cytosol_0. rxn04737 (EC 1.2.1.-), encoded by fig|411469.11.peg.276.
- H2O + NAD + Salicylaldehyde ⇌ NADH + 2 H+ + SALC in the cytosol_0. salicylaldehyde:NAD+ oxidoreductase (EC 1.2.1.-, 1.2.1.65), encoded by fig|411469.11.peg.276.
- NAD + 1-Naphthalenemethanol ⇌ NADH + H+ + 1-Naphthaldehyde in the cytosol_0. 1 hydroxymethylnaphthalene NAD plus oxidoreductase (EC 1.1.1.1), encoded by fig|411469.11.peg.2755.
- H2O + NAD + 1-Naphthaldehyde ⇌ NADH + 2 H+ + 1-Naphthoic acid in the cytosol_0. rxn04727 (EC 1.2.1.-), encoded by fig|411469.11.peg.276.
- H2O + NAD + 4-Hydroxymethylsalicylaldehyde ⇌ NADH + 2 H+ + 4-Hydroxymethylsalicylate in the cytosol_0. rxn04744 (EC 1.2.1.-), encoded by fig|411469.11.peg.276.